One subsystem of AGORA2 Bradyrhizobium yuanmingense CCBAU 35157, a genome-scale metabolic model of Bradyrhizobium yuanmingense CCBAU 35157, version 2.01: 28 reactions and 40 genes.

1. 5-dehydro-D-gluconate reductase, EC 1.1.1.69
   5-Dehydro-D-gluconate + proton + Nicotinamide adenine dinucleotide phosphate - reduced <-> D-gluconate + Nicotinamide adenine dinucleotide phosphate  (cytosol)
   Genes: IC46_RS30455
   MetaNetX MNXR7181

2. D-Glucono-1,5-lactone lactonohydrolase, EC 3.1.1.17
   Gluconolactone + Water <-> D-gluconate + proton  (cytosol)
   Genes: IC46_RS26565 or IC46_RS17045 or IC46_RS29975 or IC46_RS13185 or IC46_RS13135
   MetaNetX MNXR5689

3. Gluconate dehydratase, EC 4.2.1.39
   D-gluconate -> 2-Dehydro-3-deoxy-D-gluconate + Water  (cytosol)
   Genes: IC46_RS30460 or IC46_RS29660
   MetaNetX MNXR7637

4. gluconokinase, EC 2.7.1.12
   ATP + D-gluconate -> 6-Phospho-D-gluconate + ADP + proton  (cytosol)
   Genes: IC46_RS17995
   Rhea 19436; KEGG R01737; MetaNetX MNXR100390

5. Phosphogluconate Dehydrogenase, EC 1.1.1.351, 1.1.1.44
   6-Phospho-D-gluconate + Nicotinamide adenine dinucleotide phosphate -> Carbon dioxide + Nicotinamide adenine dinucleotide phosphate - reduced + D-ribulose 5-phosphate(2-)  (cytosol)
   Genes: IC46_RS18010
   Rhea 10119; KEGG R01528; MetaNetX MNXR100389

6. Ribulose 5-Phosphate 3-Epimerase, EC 5.1.3.1
   D-ribulose 5-phosphate(2-) <-> D-xylulose 5-phosphate(2-)  (cytosol)
   Genes: IC46_RS28805 or IC46_RS11980
   KEGG R01529; MetaNetX MNXR104083

7. Transketolase, EC 2.2.1.1
   alpha-D-Ribose 5-phosphate + D-xylulose 5-phosphate(2-) <-> Glyceraldehyde 3-phosphate + Sedoheptulose 7-phosphate  (cytosol)
   Genes: IC46_RS11955 or (IC46_RS25080 or IC46_RS20050) or (IC46_RS20055 or IC46_RS25085)
   MetaNetX MNXR104868

8. 2-dehydro-3-deoxy-D-gluconate-6-phosphate, EC 4.1.2.14
   2-Dehydro-3-deoxy-D-gluconate 6-phosphate <-> Glyceraldehyde 3-phosphate + Pyruvate  (cytosol)
   Genes: IC46_RS07620 and IC46_RS07620
   MetaNetX MNXR55318

9. Transaldolase, EC 2.2.1.2
   Glyceraldehyde 3-phosphate + Sedoheptulose 7-phosphate <-> D-Erythrose 4-phosphate + D-Fructose 6-phosphate  (cytosol)
   Genes: IC46_RS18015
   KEGG R01827; MetaNetX MNXR104715

10. Sedoheptulose 1,7-bisphosphate D-glyceraldehyde-3-phosphate-lyase, EC 4.1.2.13
   Sedoheptulose 1,7-bisphosphate <-> Dihydroxyacetone phosphate + D-Erythrose 4-phosphate  (cytosol)
   Genes: (IC46_RS11960 or IC46_RS03135) or IC46_RS03130
   MetaNetX MNXR2186

11. Transketolase, EC 2.2.1.1
   D-Erythrose 4-phosphate + D-xylulose 5-phosphate(2-) <-> D-Fructose 6-phosphate + Glyceraldehyde 3-phosphate  (cytosol)
   Genes: IC46_RS11955 or (IC46_RS25080 or IC46_RS20050) or (IC46_RS20055 or IC46_RS25085)
   KEGG R01830; MetaNetX MNXR104869

12. D-Xylulose 5-phosphate D-glyceraldehyde-3-phosphate-lyase, EC 4.1.2.22
   hydrogenphosphate + D-xylulose 5-phosphate(2-) -> Acetyl phosphate + Glyceraldehyde 3-phosphate + Water  (cytosol)
   Genes: IC46_RS16270
   MetaNetX MNXR79509

13. Ribose-5-Phosphate Isomerase, EC 5.3.1.6
   alpha-D-Ribose 5-phosphate <-> D-ribulose 5-phosphate(2-)  (cytosol)
   Genes: IC46_RS08295 or IC46_RS07055
   MetaNetX MNXR104084

14. phosphogluconate dehydrogenase, NAD-dependent
   6-Phospho-D-gluconate + Nicotinamide adenine dinucleotide -> Carbon dioxide + Nicotinamide adenine dinucleotide - reduced + D-ribulose 5-phosphate(2-)  (cytosol)
   Genes: IC46_RS18010
   MetaNetX MNXR22552

15. Deoxyribokinase, EC 2.7.1.15
   ATP + 2-deoxy-D-ribose -> 2-deoxy-D-ribose 5-phosphate(2-) + ADP + proton  (cytosol)
   Genes: IC46_RS13240 or IC46_RS07060 or IC46_RS19900 or IC46_RS26235 or IC46_RS31915
   Rhea 30874; KEGG R02750; MetaNetX MNXR97781

16. 2-Deoxy-D-Ribose 1-Phosphate 1, 5-Phosphomutase Ec:5.4.2.7
   2-Deoxy-D-ribose 1-phosphate <-> 2-deoxy-D-ribose 5-phosphate(2-)  (cytosol)
   Genes: IC46_RS13950
   MetaNetX MNXR4396

17. beta-D-Glucose-6-phosphateNADP+ 1-oxoreductase, EC 1.1.1.49
   beta-D-glucose 6-phosphate + Nicotinamide adenine dinucleotide phosphate <-> 6-phospho-D-glucono-1,5-lactone + proton + Nicotinamide adenine dinucleotide phosphate - reduced  (cytosol)
   Genes: IC46_RS18005
   MetaNetX MNXR2456

18. Glucose 6-Phosphate Dehydrogenase, EC 1.1.1.363, 1.1.1.49
   D-Glucose 6-phosphate + Nicotinamide adenine dinucleotide phosphate <-> 6-phospho-D-glucono-1,5-lactone + proton + Nicotinamide adenine dinucleotide phosphate - reduced  (cytosol)
   Genes: IC46_RS18005
   Rhea 15844; KEGG R00835; MetaNetX MNXR99907

19. 6-Phosphogluconolactonase, EC 3.1.1.31
   6-phospho-D-glucono-1,5-lactone + Water -> 6-Phospho-D-gluconate + proton  (cytosol)
   Genes: IC46_RS18000
   Rhea 12559; KEGG R02035; MetaNetX MNXR102539

20. beta-D-Glucose:NAD+ 1-oxoreductase, EC 1.1.1.47
   beta D-glucose + Nicotinamide adenine dinucleotide <-> Gluconolactone + proton + Nicotinamide adenine dinucleotide - reduced  (cytosol)
   Genes: IC46_RS03355
   MetaNetX MNXR14840

21. beta-D-Glucose:NADP+ 1-oxoreductase, EC 1.1.1.47
   beta D-glucose + Nicotinamide adenine dinucleotide phosphate <-> Gluconolactone + proton + Nicotinamide adenine dinucleotide phosphate - reduced  (cytosol)
   Genes: IC46_RS03355
   MetaNetX MNXR6068

22. L-idonate 5-dehydrogenase, EC 1.1.1.264
   5-Dehydro-D-gluconate + proton + Nicotinamide adenine dinucleotide - reduced <-> L-Idonate + Nicotinamide adenine dinucleotide  (cytosol)
   Genes: IC46_RS17725 or IC46_RS30450
   MetaNetX MNXR21918

23. L-indonate 5-dehydrogenase (NADP), EC 1.1.1.264
   5-Dehydro-D-gluconate + proton + Nicotinamide adenine dinucleotide phosphate - reduced -> L-Idonate + Nicotinamide adenine dinucleotide phosphate  (cytosol)
   Genes: IC46_RS17725 or IC46_RS30450
   MetaNetX MNXR6719

24. Phosphopentomutase, EC 5.4.2.-, 5.4.2.2, 5.4.2.7
   alpha-D-Ribose 1-phosphate <-> alpha-D-Ribose 5-phosphate  (cytosol)
   Genes: IC46_RS13950
   MetaNetX MNXR103115

25. Phosphoribosylpyrophosphate Synthetase, EC 2.7.6.1
   ATP + alpha-D-Ribose 5-phosphate <-> AMP + proton + 5-Phospho-alpha-D-ribose 1-diphosphate  (cytosol)
   Genes: IC46_RS21920
   MetaNetX MNXR103215

26. Ribokinase, EC 2.7.1.15
   ATP + D-ribose -> ADP + proton + alpha-D-Ribose 5-phosphate  (cytosol)
   Genes: IC46_RS13240 or IC46_RS19900 or IC46_RS07060 or IC46_RS26235 or IC46_RS31915
   MetaNetX MNXR103431

27. D-Ribulokinase, EC 2.7.1.47
   ATP + D-ribulose -> ADP + proton + D-ribulose 5-phosphate(2-)  (cytosol)
   Genes: IC46_RS14555

28. Xylulokinase, EC 2.7.1.17
   ATP + D-xylulose -> ADP + proton + D-xylulose 5-phosphate(2-)  (cytosol)
   Genes: IC46_RS14120 or IC46_RS00115
   KEGG R01639; MetaNetX MNXR105255

Subsystem: Pentose phosphate pathway